Pentose phosphate pathway in Limosilactobacillus reuteri
Subsystem of Lactobacillus reuteri strain KLR3005 (Tjmoutinho/Lactobacillus), a genome-scale metabolic model of Limosilactobacillus reuteri. It holds 16 reactions and 20 genes.
The model file names no subsystems; reactions are grouped by the subsystem or pathway that their identifiers have in BiGG, VMH, KEGG or MetaCyc, so a group may be only a fragment of its pathway.

1. ATP:D-ribose 5-phosphotransferase, EC 2.7.1.15
   ATP + D-Ribose <=> ADP + H+ + ribose-5-phosphate  (cytosol)
   Genes: 1598_._302_._peg_._1319 or 1598_._302_._peg_._276

2. ATP:D-ribose-5-phosphate diphosphotransferase, EC 2.7.6.1
   ATP + ribose-5-phosphate <=> AMP + H+ + PRPP  (cytosol)
   Genes: 1598_._302_._peg_._1943 or 1598_._302_._peg_._2067

3. D-Ribose 1,5-phosphomutase, EC 5.4.2.2, 5.4.2.7
   Ribose 1-phosphate <=> ribose-5-phosphate  (cytosol)
   Genes: (1598_._302_._peg_._1922 or 1598_._302_._peg_._2119) or 1598_._302_._peg_._1117

4. ATP:2-dehydro-3-deoxy-D-gluconate 6-phosphotransferase, EC 2.7.1.178, 2.7.1.45
   ATP + 2-keto-3-deoxygluconate <=> ADP + H+ + 2-Keto-3-deoxy-6-phosphogluconate  (cytosol)
   Genes: 1598_._302_._peg_._1305 or 1598_._302_._peg_._1433

5. 2-dehydro-3-deoxy-D-gluconate-6-phosphate D-glyceraldehyde-3-phosphate-lyase, EC 4.1.2.-, 4.1.2.14
   2-Keto-3-deoxy-6-phosphogluconate <=> Pyruvate + Glyceraldehyde3-phosphate  (cytosol)
   Genes: 1598_._302_._peg_._637 and 1598_._302_._peg_._637

6. 2-deoxy-D-ribose-5-phosphate acetaldehyde-lyase (D-glyceraldehyde-3-phosphate-forming), EC 4.1.2.4
   deoxyribose-5-phosphate <=> Acetaldehyde + Glyceraldehyde3-phosphate  (cytosol)
   Genes: 1598_._302_._peg_._1923

7. ATP:(R)-glycerate 2-phosphotransferase, EC 2.7.1.-, 2.7.1.165, 2.7.1.31
   ATP + Glycerate <=> ADP + H+ + 2-Phospho-D-glycerate  (cytosol)
   Genes: 1598_._302_._peg_._444

8. 2-Deoxy-D-ribose 1-phosphate 1,5-phosphomutase, EC 5.4.2.7
   deoxyribose-1-phosphate <=> deoxyribose-5-phosphate  (cytosol)
   Genes: 1598_._302_._peg_._1922 or 1598_._302_._peg_._2119

9. Deoxyribokinase, EC 2.7.1.15
   ADP + H+ + deoxyribose-5-phosphate <=> ATP + Thyminose  (cytosol)
   Genes: 1598_._302_._peg_._1319 or 1598_._302_._peg_._276

10. ATP:D-Gluconate 6-phosphotransferase, EC 2.7.1.12
   ATP + GLCN <=> ADP + H+ + 6-Phospho-D-gluconate  (cytosol)
   Genes: (1598_._302_._peg_._1862 or 1598_._302_._peg_._1866) or (1598_._302_._peg_._1862 or 1598_._302_._peg_._1866)

11. 6-Phospho-D-gluconate:NADP+ 2-oxidoreductase (decarboxylating), EC 1.1.1.351, 1.1.1.44
   NADP + 6-Phospho-D-gluconate => NADPH + CO2 + D-Ribulose5-phosphate  (cytosol)
   Genes: 1598_._302_._peg_._2164

12. D-Ribulose-5-phosphate 3-epimerase, EC 5.1.3.1
   D-Ribulose5-phosphate <=> D-Xylulose5-phosphate  (cytosol)
   Genes: 1598_._302_._peg_._1753 or 1598_._302_._peg_._854

13. D-Xylulose 5-phosphate D-glyceraldehyde-3-phosphate-lyase (adding phosphate; acetyl-phosphate-forming), EC 4.1.2.22, 4.1.2.9
   Phosphate + D-Xylulose5-phosphate => H2O + Glyceraldehyde3-phosphate + Acetylphosphate  (cytosol)
   Genes: 1598_._302_._peg_._1017

14. D-ribose-5-phosphate aldose-ketose-isomerase, EC 5.3.1.6
   D-Ribulose5-phosphate => ribose-5-phosphate  (cytosol)

15. beta-D-Glucose-6-phosphate:NADP+ 1-oxoreductase, EC 1.1.1.49
   NADP + beta-D-Glucose 6-phosphate <=> NADPH + H+ + 6-phospho-D-glucono-1-5-lactone  (cytosol)
   Genes: 1598_._302_._peg_._2165

16. 6-Phospho-D-glucono-1,5-lactone lactonohydrolase, EC 3.1.1.31
   H2O + 6-phospho-D-glucono-1-5-lactone => H+ + 6-Phospho-D-gluconate  (cytosol)
   Genes: 1598_._302_._peg_._1975